Histidine metabolism in Staphylococcus aureus M1407
Subsystem of AGORA2 Staphylococcus aureus M1407, a genome-scale metabolic model of Staphylococcus aureus M1407, version 2.01. It holds 17 reactions and 16 genes.

1. ATP phosphoribosyltransferase, EC 2.4.2.17
   ATP + 5-Phospho-alpha-D-ribose 1-diphosphate -> Diphosphate + 1-(5-Phosphoribosyl)-ATP  (cytosol)
   Genes: 1303786.3.650_2.peg
   MetaNetX MNXR68424

2. phosphoribosyl-ATP pyrophosphatase, EC 3.6.1.31
   H2O + 1-(5-Phosphoribosyl)-ATP -> H+ + Diphosphate + 1-(5-Phosphoribosyl)-AMP  (cytosol)
   Genes: 1303786.3.642_5_4.peg
   MetaNetX MNXR4426

3. phosphoribosyl-AMP cyclohydrolase, EC 3.5.4.19
   H2O + 1-(5-Phosphoribosyl)-AMP -> 1-(5-Phosphoribosyl)-5-[(5-phosphoribosylamino)methylideneamino]imidazole-4-carboxamide  (cytosol)
   Genes: 1303786.3.642_5_4.peg
   MetaNetX MNXR4424

4. 1-(5-phosphoribosyl)-5-[(5-phosphoribosylamino)methylideneamino)imidazole-4-carboxamide isomerase, EC 5.3.1.16
   1-(5-Phosphoribosyl)-5-[(5-phosphoribosylamino)methylideneamino]imidazole-4-carboxamide <-> 5-[(5-phospho-1-deoxyribulos-1-ylamino)methylideneamino]-1-(5-phosphoribosyl)imidazole-4-carboxamide  (cytosol)
   Genes: 1303786.3.644_6.peg
   MetaNetX MNXR4439

5. Imidazole-glycerol-3-phosphate synthase, EC 2.4.2.-
   L-glutamine + 5-[(5-phospho-1-deoxyribulos-1-ylamino)methylideneamino]-1-(5-phosphoribosyl)imidazole-4-carboxamide -> 5-Amino-1-(5-Phospho-D-ribosyl)imidazole-4-carboxamide + D-erythro-1-(Imidazol-4-yl)glycerol 3-phosphate + L-glutamate + H+  (cytosol)
   Genes: 1303786.3.645_7.peg
   MetaNetX MNXR31741

6. imidazoleglycerol-phosphate dehydratase, EC 4.2.1.19
   D-erythro-1-(Imidazol-4-yl)glycerol 3-phosphate -> H2O + 3-(Imidazol-4-yl)-2-oxopropyl phosphate  (cytosol)
   Genes: 1303786.3.646_8.peg
   MetaNetX MNXR3090

7. Histidinol-phosphate aminotransferase (EC 2.6.1.9)
   2-Oxoglutarate + L-Histidinol phosphate <-> L-glutamate + 3-(Imidazol-4-yl)-2-oxopropyl phosphate  (cytosol)
   Genes: I895_RS07225 and I895_RS10850
   MetaNetX MNXR31722

8. histidinol-phosphatase, EC 3.1.3.15
   H2O + L-Histidinol phosphate -> L-Histidinol + phosphate  (cytosol)
   MetaNetX MNXR2969

9. histidinol dehydrogenase, EC 1.1.1.23
   H2O + L-Histidinol + 2 NAD+ -> 3 H+ + L-histidine + 2 NADH  (cytosol)
   Genes: 1303786.3.648_15.peg
   MetaNetX MNXR2968

10. Histidase, EC 4.3.1.3
   L-histidine -> Ammonium + Urocanate  (cytosol)
   Genes: I895_RS07440
   MetaNetX MNXR83116

11. Urocanase, EC 4.2.1.49
   H2O + Urocanate -> 4-Imidazolone-5-propanoate  (cytosol)
   Genes: I895_RS05540
   KEGG R02914; MetaNetX MNXR105150

12. Imidazolonepropionase, EC 3.5.2.7
   4-Imidazolone-5-propanoate + H2O -> N-Formimidoyl-L-glutamate + H+  (cytosol)
   Genes: I895_RS05535
   Rhea 23663; KEGG R02288; MetaNetX MNXR100896

13. formimidoylglutamase, EC 3.5.3.8
   N-Formimidoyl-L-glutamate + H2O + H+ -> Formamide + L-glutamate  (cytosol)
   Genes: I895_RS05555
   MetaNetX MNXR33152

14. L-histidinol:NAD+ oxidoreductase
   L-Histidinol + NAD+ <-> H+ + L-Histidinal + NADH  (cytosol)
   Genes: I895_RS07230
   MetaNetX MNXR58251

15. L-histidinal:NAD+ oxidoreductase
   H2O + L-Histidinal + NAD+ -> 2 H+ + L-histidine + NADH  (cytosol)
   Genes: I895_RS07230
   MetaNetX MNXR59227

16. Imidazole Acetaldeyde Dehydrogenase, EC 1.2.1.3
   H2O + imidazole-4-acetaldehyde + NAD+ -> 2 H+ + imidazol-4-ylacetate + NADH  (cytosol)
   Genes: I895_RS04520 or I895_RS16895
   Rhea 31062; KEGG R04065; MetaNetX MNXR95745

17. iad[c] amidohydrolase, EC 3.5.1.4
   H2O + Indole-3-acetamide -> indole-3-acetate + Ammonium  (cytosol)
   Genes: I895_RS04065
   MetaNetX MNXR81679